Fatty acid activation (cytosolic) in Homo sapiens (part 1 of 4)
Subsystem of ecModel_batch (SysBioChalmers/EnzymeConstrained_humanModels), a genome-scale metabolic model of Homo sapiens. It holds 720 reactions and 7 genes.

1. (arm) (arm_HMR_0263)
   ATP + CoA + oleate => pmet_HMR_0263  (cytosol)
   Genes: ACSL4 or ACSL3 or SLC27A2 or ACSL1 or ACSL5

2. (No1) (HMR_0263No1)
   0.0095785 prot_O60488 [extracellular] + pmet_HMR_0263 [cytosol] => AMP [cytosol] + oleoyl-CoA [cytosol] + PPi [cytosol]
   Genes: ACSL4

3. (No2) (HMR_0263No2)
   0.0095785 prot_O95573 [extracellular] + pmet_HMR_0263 [cytosol] => AMP [cytosol] + oleoyl-CoA [cytosol] + PPi [cytosol]
   Genes: ACSL3

4. (No3) (HMR_0263No3)
   0.0095785 prot_O14975 [extracellular] + pmet_HMR_0263 [cytosol] => AMP [cytosol] + oleoyl-CoA [cytosol] + PPi [cytosol]
   Genes: SLC27A2

5. (No4) (HMR_0263No4)
   0.0095785 prot_P33121 [extracellular] + pmet_HMR_0263 [cytosol] => AMP [cytosol] + oleoyl-CoA [cytosol] + PPi [cytosol]
   Genes: ACSL1

6. (No5) (HMR_0263No5)
   0.0095785 prot_Q9ULC5 [extracellular] + pmet_HMR_0263 [cytosol] => AMP [cytosol] + oleoyl-CoA [cytosol] + PPi [cytosol]
   Genes: ACSL5

7. (No1) (HMR_0156No1)
   AMP [cytosol] + butyryl-CoA [cytosol] + PPi [cytosol] + 4.5914e-06 prot_Q53FZ2 [extracellular] => ATP [cytosol] + butyrate [cytosol] + CoA [cytosol]
   Genes: ACSM3

8. (reversible) (No1) (HMR_0156_REVNo1)
   ATP [cytosol] + butyrate [cytosol] + CoA [cytosol] + 4.5914e-06 prot_Q53FZ2 [extracellular] => AMP [cytosol] + butyryl-CoA [cytosol] + PPi [cytosol]
   Genes: ACSM3

9. (No1) (HMR_0165No1)
   AMP [cytosol] + pentanoyl-CoA [cytosol] + PPi [cytosol] + 4.5914e-06 prot_Q53FZ2 [extracellular] => ATP [cytosol] + CoA [cytosol] + valeric acid [cytosol]
   Genes: ACSM3

10. (reversible) (No1) (HMR_0165_REVNo1)
   ATP [cytosol] + CoA [cytosol] + valeric acid [cytosol] + 4.5914e-06 prot_Q53FZ2 [extracellular] => AMP [cytosol] + pentanoyl-CoA [cytosol] + PPi [cytosol]
   Genes: ACSM3

11. (No1) (HMR_0168No1)
   AMP [cytosol] + hexanoyl-CoA [cytosol] + PPi [cytosol] + 4.5914e-06 prot_Q53FZ2 [extracellular] => ATP [cytosol] + CoA [cytosol] + hexanoic acid [cytosol]
   Genes: ACSM3

12. (reversible) (No1) (HMR_0168_REVNo1)
   ATP [cytosol] + CoA [cytosol] + hexanoic acid [cytosol] + 4.5914e-06 prot_Q53FZ2 [extracellular] => AMP [cytosol] + hexanoyl-CoA [cytosol] + PPi [cytosol]
   Genes: ACSM3

13. (No1) (HMR_0171No1)
   AMP [cytosol] + heptanoyl-CoA [cytosol] + PPi [cytosol] + 4.5914e-06 prot_Q53FZ2 [extracellular] => ATP [cytosol] + CoA [cytosol] + heptylic acid [cytosol]
   Genes: ACSM3

14. (reversible) (No1) (HMR_0171_REVNo1)
   ATP [cytosol] + CoA [cytosol] + heptylic acid [cytosol] + 4.5914e-06 prot_Q53FZ2 [extracellular] => AMP [cytosol] + heptanoyl-CoA [cytosol] + PPi [cytosol]
   Genes: ACSM3

15. (No1) (HMR_0174No1)
   AMP [cytosol] + octanoyl-CoA [cytosol] + PPi [cytosol] + 4.5914e-06 prot_Q53FZ2 [extracellular] => ATP [cytosol] + CoA [cytosol] + octanoic acid [cytosol]
   Genes: ACSM3

16. (reversible) (No1) (HMR_0174_REVNo1)
   ATP [cytosol] + CoA [cytosol] + octanoic acid [cytosol] + 4.5914e-06 prot_Q53FZ2 [extracellular] => AMP [cytosol] + octanoyl-CoA [cytosol] + PPi [cytosol]
   Genes: ACSM3

17. (No1) (HMR_0177No1)
   AMP [cytosol] + nonanoyl-CoA [cytosol] + PPi [cytosol] + 4.5914e-06 prot_Q53FZ2 [extracellular] => ATP [cytosol] + CoA [cytosol] + nonanoic acid [cytosol]
   Genes: ACSM3

18. (reversible) (No1) (HMR_0177_REVNo1)
   ATP [cytosol] + CoA [cytosol] + nonanoic acid [cytosol] + 4.5914e-06 prot_Q53FZ2 [extracellular] => AMP [cytosol] + nonanoyl-CoA [cytosol] + PPi [cytosol]
   Genes: ACSM3

19. (No1) (HMR_0180No1)
   AMP [cytosol] + decanoyl-CoA [cytosol] + PPi [cytosol] + 4.5914e-06 prot_Q53FZ2 [extracellular] => ATP [cytosol] + CoA [cytosol] + decanoic acid [cytosol]
   Genes: ACSM3

20. (reversible) (No1) (HMR_0180_REVNo1)
   ATP [cytosol] + CoA [cytosol] + decanoic acid [cytosol] + 4.5914e-06 prot_Q53FZ2 [extracellular] => AMP [cytosol] + decanoyl-CoA [cytosol] + PPi [cytosol]
   Genes: ACSM3

21. (No1) (HMR_0184No1)
   AMP [cytosol] + PPi [cytosol] + undecanoyl-CoA [cytosol] + 4.5914e-06 prot_Q53FZ2 [extracellular] => ATP [cytosol] + CoA [cytosol] + undecylic acid [cytosol]
   Genes: ACSM3

22. (reversible) (No1) (HMR_0184_REVNo1)
   ATP [cytosol] + CoA [cytosol] + undecylic acid [cytosol] + 4.5914e-06 prot_Q53FZ2 [extracellular] => AMP [cytosol] + PPi [cytosol] + undecanoyl-CoA [cytosol]
   Genes: ACSM3

23. (arm) (arm_HMR_0188)
   AMP + lauroyl-CoA + PPi => pmet_HMR_0188  (cytosol)
   Genes: ACSL4 or ACSL3 or SLC27A2 or ACSL1 or ACSL5

24. (No1) (HMR_0188No1)
   pmet_HMR_0188 [cytosol] + 0.00023148 prot_O60488 [extracellular] => ATP [cytosol] + CoA [cytosol] + lauric acid [cytosol]
   Genes: ACSL4

25. (reversible) (arm) (arm_HMR_0188_REV)
   ATP + CoA + lauric acid => pmet_HMR_0188_REV  (cytosol)
   Genes: ACSL4 or ACSL3 or SLC27A2 or ACSL1 or ACSL5

26. (reversible) (No1) (HMR_0188_REVNo1)
   0.0095785 prot_O60488 [extracellular] + pmet_HMR_0188_REV [cytosol] => AMP [cytosol] + lauroyl-CoA [cytosol] + PPi [cytosol]
   Genes: ACSL4

27. (reversible) (No2) (HMR_0188_REVNo2)
   0.0095785 prot_O95573 [extracellular] + pmet_HMR_0188_REV [cytosol] => AMP [cytosol] + lauroyl-CoA [cytosol] + PPi [cytosol]
   Genes: ACSL3

28. (reversible) (No3) (HMR_0188_REVNo3)
   0.0095785 prot_O14975 [extracellular] + pmet_HMR_0188_REV [cytosol] => AMP [cytosol] + lauroyl-CoA [cytosol] + PPi [cytosol]
   Genes: SLC27A2

29. (reversible) (No4) (HMR_0188_REVNo4)
   0.0095785 prot_P33121 [extracellular] + pmet_HMR_0188_REV [cytosol] => AMP [cytosol] + lauroyl-CoA [cytosol] + PPi [cytosol]
   Genes: ACSL1

30. (reversible) (No5) (HMR_0188_REVNo5)
   0.0095785 prot_Q9ULC5 [extracellular] + pmet_HMR_0188_REV [cytosol] => AMP [cytosol] + lauroyl-CoA [cytosol] + PPi [cytosol]
   Genes: ACSL5

31. (No2) (HMR_0188No2)
   pmet_HMR_0188 [cytosol] + 0.00023148 prot_O95573 [extracellular] => ATP [cytosol] + CoA [cytosol] + lauric acid [cytosol]
   Genes: ACSL3

32. (No3) (HMR_0188No3)
   pmet_HMR_0188 [cytosol] + 0.00023148 prot_O14975 [extracellular] => ATP [cytosol] + CoA [cytosol] + lauric acid [cytosol]
   Genes: SLC27A2

33. (No4) (HMR_0188No4)
   pmet_HMR_0188 [cytosol] + 0.00023148 prot_P33121 [extracellular] => ATP [cytosol] + CoA [cytosol] + lauric acid [cytosol]
   Genes: ACSL1

34. (No5) (HMR_0188No5)
   pmet_HMR_0188 [cytosol] + 0.00023148 prot_Q9ULC5 [extracellular] => ATP [cytosol] + CoA [cytosol] + lauric acid [cytosol]
   Genes: ACSL5

35. (arm) (arm_HMR_0192)
   AMP + PPi + tridecanoyl-CoA => pmet_HMR_0192  (cytosol)
   Genes: ACSL4 or ACSL3 or SLC27A2 or ACSL1 or ACSL5

36. (No1) (HMR_0192No1)
   0.00023148 prot_O60488 [extracellular] + pmet_HMR_0192 [cytosol] => ATP [cytosol] + CoA [cytosol] + tridecylic acid [cytosol]
   Genes: ACSL4

37. (reversible) (arm) (arm_HMR_0192_REV)
   ATP + CoA + tridecylic acid => pmet_HMR_0192_REV  (cytosol)
   Genes: ACSL4 or ACSL3 or SLC27A2 or ACSL1 or ACSL5

38. (reversible) (No1) (HMR_0192_REVNo1)
   0.0095785 prot_O60488 [extracellular] + pmet_HMR_0192_REV [cytosol] => AMP [cytosol] + PPi [cytosol] + tridecanoyl-CoA [cytosol]
   Genes: ACSL4

39. (reversible) (No2) (HMR_0192_REVNo2)
   0.0095785 prot_O95573 [extracellular] + pmet_HMR_0192_REV [cytosol] => AMP [cytosol] + PPi [cytosol] + tridecanoyl-CoA [cytosol]
   Genes: ACSL3

40. (reversible) (No3) (HMR_0192_REVNo3)
   0.0095785 prot_O14975 [extracellular] + pmet_HMR_0192_REV [cytosol] => AMP [cytosol] + PPi [cytosol] + tridecanoyl-CoA [cytosol]
   Genes: SLC27A2

41. (reversible) (No4) (HMR_0192_REVNo4)
   0.0095785 prot_P33121 [extracellular] + pmet_HMR_0192_REV [cytosol] => AMP [cytosol] + PPi [cytosol] + tridecanoyl-CoA [cytosol]
   Genes: ACSL1

42. (reversible) (No5) (HMR_0192_REVNo5)
   0.0095785 prot_Q9ULC5 [extracellular] + pmet_HMR_0192_REV [cytosol] => AMP [cytosol] + PPi [cytosol] + tridecanoyl-CoA [cytosol]
   Genes: ACSL5

43. (No2) (HMR_0192No2)
   0.00023148 prot_O95573 [extracellular] + pmet_HMR_0192 [cytosol] => ATP [cytosol] + CoA [cytosol] + tridecylic acid [cytosol]
   Genes: ACSL3

44. (No3) (HMR_0192No3)
   0.00023148 prot_O14975 [extracellular] + pmet_HMR_0192 [cytosol] => ATP [cytosol] + CoA [cytosol] + tridecylic acid [cytosol]
   Genes: SLC27A2

45. (No4) (HMR_0192No4)
   0.00023148 prot_P33121 [extracellular] + pmet_HMR_0192 [cytosol] => ATP [cytosol] + CoA [cytosol] + tridecylic acid [cytosol]
   Genes: ACSL1

46. (No5) (HMR_0192No5)
   0.00023148 prot_Q9ULC5 [extracellular] + pmet_HMR_0192 [cytosol] => ATP [cytosol] + CoA [cytosol] + tridecylic acid [cytosol]
   Genes: ACSL5

47. (arm) (arm_HMR_0196)
   AMP + myristoyl-CoA + PPi => pmet_HMR_0196  (cytosol)
   Genes: ACSL4 or ACSL3 or SLC27A2 or ACSL1 or ACSL5

48. (No1) (HMR_0196No1)
   0.00023148 prot_O60488 [extracellular] + pmet_HMR_0196 [cytosol] => ATP [cytosol] + CoA [cytosol] + myristic acid [cytosol]
   Genes: ACSL4

49. (reversible) (arm) (arm_HMR_0196_REV)
   ATP + CoA + myristic acid => pmet_HMR_0196_REV  (cytosol)
   Genes: ACSL4 or ACSL3 or SLC27A2 or ACSL1 or ACSL5

50. (reversible) (No1) (HMR_0196_REVNo1)
   0.0095785 prot_O60488 [extracellular] + pmet_HMR_0196_REV [cytosol] => AMP [cytosol] + myristoyl-CoA [cytosol] + PPi [cytosol]
   Genes: ACSL4

51. (reversible) (No2) (HMR_0196_REVNo2)
   0.0095785 prot_O95573 [extracellular] + pmet_HMR_0196_REV [cytosol] => AMP [cytosol] + myristoyl-CoA [cytosol] + PPi [cytosol]
   Genes: ACSL3

52. (reversible) (No3) (HMR_0196_REVNo3)
   0.0095785 prot_O14975 [extracellular] + pmet_HMR_0196_REV [cytosol] => AMP [cytosol] + myristoyl-CoA [cytosol] + PPi [cytosol]
   Genes: SLC27A2

53. (reversible) (No4) (HMR_0196_REVNo4)
   0.0095785 prot_P33121 [extracellular] + pmet_HMR_0196_REV [cytosol] => AMP [cytosol] + myristoyl-CoA [cytosol] + PPi [cytosol]
   Genes: ACSL1

54. (reversible) (No5) (HMR_0196_REVNo5)
   0.0095785 prot_Q9ULC5 [extracellular] + pmet_HMR_0196_REV [cytosol] => AMP [cytosol] + myristoyl-CoA [cytosol] + PPi [cytosol]
   Genes: ACSL5

55. (No2) (HMR_0196No2)
   0.00023148 prot_O95573 [extracellular] + pmet_HMR_0196 [cytosol] => ATP [cytosol] + CoA [cytosol] + myristic acid [cytosol]
   Genes: ACSL3

56. (No3) (HMR_0196No3)
   0.00023148 prot_O14975 [extracellular] + pmet_HMR_0196 [cytosol] => ATP [cytosol] + CoA [cytosol] + myristic acid [cytosol]
   Genes: SLC27A2

57. (No4) (HMR_0196No4)
   0.00023148 prot_P33121 [extracellular] + pmet_HMR_0196 [cytosol] => ATP [cytosol] + CoA [cytosol] + myristic acid [cytosol]
   Genes: ACSL1

58. (No5) (HMR_0196No5)
   0.00023148 prot_Q9ULC5 [extracellular] + pmet_HMR_0196 [cytosol] => ATP [cytosol] + CoA [cytosol] + myristic acid [cytosol]
   Genes: ACSL5

59. (arm) (arm_HMR_0200)
   (9E)-tetradecenoic acid + ATP + CoA => pmet_HMR_0200  (cytosol)
   Genes: ACSL4 or ACSL3 or SLC27A2 or ACSL1 or ACSL5

60. (No1) (HMR_0200No1)
   0.0095785 prot_O60488 [extracellular] + pmet_HMR_0200 [cytosol] => (9E)-tetradecenoyl-CoA [cytosol] + AMP [cytosol] + PPi [cytosol]
   Genes: ACSL4

61. (reversible) (arm) (arm_HMR_0200_REV)
   (9E)-tetradecenoyl-CoA + AMP + PPi => pmet_HMR_0200_REV  (cytosol)
   Genes: ACSL4 or ACSL3 or SLC27A2 or ACSL1 or ACSL5

62. (reversible) (No1) (HMR_0200_REVNo1)
   0.00023148 prot_O60488 [extracellular] + pmet_HMR_0200_REV [cytosol] => (9E)-tetradecenoic acid [cytosol] + ATP [cytosol] + CoA [cytosol]
   Genes: ACSL4

63. (reversible) (No2) (HMR_0200_REVNo2)
   0.00023148 prot_O95573 [extracellular] + pmet_HMR_0200_REV [cytosol] => (9E)-tetradecenoic acid [cytosol] + ATP [cytosol] + CoA [cytosol]
   Genes: ACSL3

64. (reversible) (No3) (HMR_0200_REVNo3)
   0.00023148 prot_O14975 [extracellular] + pmet_HMR_0200_REV [cytosol] => (9E)-tetradecenoic acid [cytosol] + ATP [cytosol] + CoA [cytosol]
   Genes: SLC27A2

65. (reversible) (No4) (HMR_0200_REVNo4)
   0.00023148 prot_P33121 [extracellular] + pmet_HMR_0200_REV [cytosol] => (9E)-tetradecenoic acid [cytosol] + ATP [cytosol] + CoA [cytosol]
   Genes: ACSL1

66. (reversible) (No5) (HMR_0200_REVNo5)
   0.00023148 prot_Q9ULC5 [extracellular] + pmet_HMR_0200_REV [cytosol] => (9E)-tetradecenoic acid [cytosol] + ATP [cytosol] + CoA [cytosol]
   Genes: ACSL5

67. (No2) (HMR_0200No2)
   0.0095785 prot_O95573 [extracellular] + pmet_HMR_0200 [cytosol] => (9E)-tetradecenoyl-CoA [cytosol] + AMP [cytosol] + PPi [cytosol]
   Genes: ACSL3

68. (No3) (HMR_0200No3)
   0.0095785 prot_O14975 [extracellular] + pmet_HMR_0200 [cytosol] => (9E)-tetradecenoyl-CoA [cytosol] + AMP [cytosol] + PPi [cytosol]
   Genes: SLC27A2

69. (No4) (HMR_0200No4)
   0.0095785 prot_P33121 [extracellular] + pmet_HMR_0200 [cytosol] => (9E)-tetradecenoyl-CoA [cytosol] + AMP [cytosol] + PPi [cytosol]
   Genes: ACSL1

70. (No5) (HMR_0200No5)
   0.0095785 prot_Q9ULC5 [extracellular] + pmet_HMR_0200 [cytosol] => (9E)-tetradecenoyl-CoA [cytosol] + AMP [cytosol] + PPi [cytosol]
   Genes: ACSL5

71. (arm) (arm_HMR_0204)
   (7Z)-tetradecenoic acid + ATP + CoA => pmet_HMR_0204  (cytosol)
   Genes: ACSL4 or ACSL3 or SLC27A2 or ACSL1 or ACSL5

72. (No1) (HMR_0204No1)
   0.0095785 prot_O60488 [extracellular] + pmet_HMR_0204 [cytosol] => (7Z)-tetradecenoyl-CoA [cytosol] + AMP [cytosol] + PPi [cytosol]
   Genes: ACSL4

73. (reversible) (arm) (arm_HMR_0204_REV)
   (7Z)-tetradecenoyl-CoA + AMP + PPi => pmet_HMR_0204_REV  (cytosol)
   Genes: ACSL4 or ACSL3 or SLC27A2 or ACSL1 or ACSL5

74. (reversible) (No1) (HMR_0204_REVNo1)
   0.00023148 prot_O60488 [extracellular] + pmet_HMR_0204_REV [cytosol] => (7Z)-tetradecenoic acid [cytosol] + ATP [cytosol] + CoA [cytosol]
   Genes: ACSL4

75. (reversible) (No2) (HMR_0204_REVNo2)
   0.00023148 prot_O95573 [extracellular] + pmet_HMR_0204_REV [cytosol] => (7Z)-tetradecenoic acid [cytosol] + ATP [cytosol] + CoA [cytosol]
   Genes: ACSL3

76. (reversible) (No3) (HMR_0204_REVNo3)
   0.00023148 prot_O14975 [extracellular] + pmet_HMR_0204_REV [cytosol] => (7Z)-tetradecenoic acid [cytosol] + ATP [cytosol] + CoA [cytosol]
   Genes: SLC27A2

77. (reversible) (No4) (HMR_0204_REVNo4)
   0.00023148 prot_P33121 [extracellular] + pmet_HMR_0204_REV [cytosol] => (7Z)-tetradecenoic acid [cytosol] + ATP [cytosol] + CoA [cytosol]
   Genes: ACSL1

78. (reversible) (No5) (HMR_0204_REVNo5)
   0.00023148 prot_Q9ULC5 [extracellular] + pmet_HMR_0204_REV [cytosol] => (7Z)-tetradecenoic acid [cytosol] + ATP [cytosol] + CoA [cytosol]
   Genes: ACSL5

79. (No2) (HMR_0204No2)
   0.0095785 prot_O95573 [extracellular] + pmet_HMR_0204 [cytosol] => (7Z)-tetradecenoyl-CoA [cytosol] + AMP [cytosol] + PPi [cytosol]
   Genes: ACSL3

80. (No3) (HMR_0204No3)
   0.0095785 prot_O14975 [extracellular] + pmet_HMR_0204 [cytosol] => (7Z)-tetradecenoyl-CoA [cytosol] + AMP [cytosol] + PPi [cytosol]
   Genes: SLC27A2

81. (No4) (HMR_0204No4)
   0.0095785 prot_P33121 [extracellular] + pmet_HMR_0204 [cytosol] => (7Z)-tetradecenoyl-CoA [cytosol] + AMP [cytosol] + PPi [cytosol]
   Genes: ACSL1

82. (No5) (HMR_0204No5)
   0.0095785 prot_Q9ULC5 [extracellular] + pmet_HMR_0204 [cytosol] => (7Z)-tetradecenoyl-CoA [cytosol] + AMP [cytosol] + PPi [cytosol]
   Genes: ACSL5

83. (arm) (arm_HMR_0209)
   5-tetradecenoyl-CoA + AMP + PPi => pmet_HMR_0209  (cytosol)
   Genes: ACSL4 or ACSL3 or SLC27A2 or ACSL1 or ACSL5

84. (No1) (HMR_0209No1)
   0.00023148 prot_O60488 [extracellular] + pmet_HMR_0209 [cytosol] => ATP [cytosol] + CoA [cytosol] + physeteric acid [cytosol]
   Genes: ACSL4

85. (reversible) (arm) (arm_HMR_0209_REV)
   ATP + CoA + physeteric acid => pmet_HMR_0209_REV  (cytosol)
   Genes: ACSL4 or ACSL3 or SLC27A2 or ACSL1 or ACSL5

86. (reversible) (No1) (HMR_0209_REVNo1)
   0.0095785 prot_O60488 [extracellular] + pmet_HMR_0209_REV [cytosol] => 5-tetradecenoyl-CoA [cytosol] + AMP [cytosol] + PPi [cytosol]
   Genes: ACSL4

87. (reversible) (No2) (HMR_0209_REVNo2)
   0.0095785 prot_O95573 [extracellular] + pmet_HMR_0209_REV [cytosol] => 5-tetradecenoyl-CoA [cytosol] + AMP [cytosol] + PPi [cytosol]
   Genes: ACSL3

88. (reversible) (No3) (HMR_0209_REVNo3)
   0.0095785 prot_O14975 [extracellular] + pmet_HMR_0209_REV [cytosol] => 5-tetradecenoyl-CoA [cytosol] + AMP [cytosol] + PPi [cytosol]
   Genes: SLC27A2

89. (reversible) (No4) (HMR_0209_REVNo4)
   0.0095785 prot_P33121 [extracellular] + pmet_HMR_0209_REV [cytosol] => 5-tetradecenoyl-CoA [cytosol] + AMP [cytosol] + PPi [cytosol]
   Genes: ACSL1

90. (reversible) (No5) (HMR_0209_REVNo5)
   0.0095785 prot_Q9ULC5 [extracellular] + pmet_HMR_0209_REV [cytosol] => 5-tetradecenoyl-CoA [cytosol] + AMP [cytosol] + PPi [cytosol]
   Genes: ACSL5

91. (No2) (HMR_0209No2)
   0.00023148 prot_O95573 [extracellular] + pmet_HMR_0209 [cytosol] => ATP [cytosol] + CoA [cytosol] + physeteric acid [cytosol]
   Genes: ACSL3

92. (No3) (HMR_0209No3)
   0.00023148 prot_O14975 [extracellular] + pmet_HMR_0209 [cytosol] => ATP [cytosol] + CoA [cytosol] + physeteric acid [cytosol]
   Genes: SLC27A2

93. (No4) (HMR_0209No4)
   0.00023148 prot_P33121 [extracellular] + pmet_HMR_0209 [cytosol] => ATP [cytosol] + CoA [cytosol] + physeteric acid [cytosol]
   Genes: ACSL1

94. (No5) (HMR_0209No5)
   0.00023148 prot_Q9ULC5 [extracellular] + pmet_HMR_0209 [cytosol] => ATP [cytosol] + CoA [cytosol] + physeteric acid [cytosol]
   Genes: ACSL5

95. (arm) (arm_HMR_0213)
   AMP + pentadecanoyl-CoA + PPi => pmet_HMR_0213  (cytosol)
   Genes: ACSL4 or ACSL3 or SLC27A2 or ACSL1 or ACSL5

96. (No1) (HMR_0213No1)
   0.00023148 prot_O60488 [extracellular] + pmet_HMR_0213 [cytosol] => ATP [cytosol] + CoA [cytosol] + pentadecylic acid [cytosol]
   Genes: ACSL4

97. (reversible) (arm) (arm_HMR_0213_REV)
   ATP + CoA + pentadecylic acid => pmet_HMR_0213_REV  (cytosol)
   Genes: ACSL4 or ACSL3 or SLC27A2 or ACSL1 or ACSL5

98. (reversible) (No1) (HMR_0213_REVNo1)
   0.0095785 prot_O60488 [extracellular] + pmet_HMR_0213_REV [cytosol] => AMP [cytosol] + pentadecanoyl-CoA [cytosol] + PPi [cytosol]
   Genes: ACSL4

99. (reversible) (No2) (HMR_0213_REVNo2)
   0.0095785 prot_O95573 [extracellular] + pmet_HMR_0213_REV [cytosol] => AMP [cytosol] + pentadecanoyl-CoA [cytosol] + PPi [cytosol]
   Genes: ACSL3

100. (reversible) (No3) (HMR_0213_REVNo3)
   0.0095785 prot_O14975 [extracellular] + pmet_HMR_0213_REV [cytosol] => AMP [cytosol] + pentadecanoyl-CoA [cytosol] + PPi [cytosol]
   Genes: SLC27A2

101. (reversible) (No4) (HMR_0213_REVNo4)
   0.0095785 prot_P33121 [extracellular] + pmet_HMR_0213_REV [cytosol] => AMP [cytosol] + pentadecanoyl-CoA [cytosol] + PPi [cytosol]
   Genes: ACSL1

102. (reversible) (No5) (HMR_0213_REVNo5)
   0.0095785 prot_Q9ULC5 [extracellular] + pmet_HMR_0213_REV [cytosol] => AMP [cytosol] + pentadecanoyl-CoA [cytosol] + PPi [cytosol]
   Genes: ACSL5

103. (No2) (HMR_0213No2)
   0.00023148 prot_O95573 [extracellular] + pmet_HMR_0213 [cytosol] => ATP [cytosol] + CoA [cytosol] + pentadecylic acid [cytosol]
   Genes: ACSL3

104. (No3) (HMR_0213No3)
   0.00023148 prot_O14975 [extracellular] + pmet_HMR_0213 [cytosol] => ATP [cytosol] + CoA [cytosol] + pentadecylic acid [cytosol]
   Genes: SLC27A2

105. (No4) (HMR_0213No4)
   0.00023148 prot_P33121 [extracellular] + pmet_HMR_0213 [cytosol] => ATP [cytosol] + CoA [cytosol] + pentadecylic acid [cytosol]
   Genes: ACSL1

106. (No5) (HMR_0213No5)
   0.00023148 prot_Q9ULC5 [extracellular] + pmet_HMR_0213 [cytosol] => ATP [cytosol] + CoA [cytosol] + pentadecylic acid [cytosol]
   Genes: ACSL5

107. (arm) (arm_HMR_0217)
   AMP + palmitoyl-CoA + PPi => pmet_HMR_0217  (cytosol)
   Genes: ACSL4 or ACSL3 or SLC27A2 or ACSL1 or ACSL5

108. (No1) (HMR_0217No1)
   0.00023148 prot_O60488 [extracellular] + pmet_HMR_0217 [cytosol] => ATP [cytosol] + CoA [cytosol] + palmitate [cytosol]
   Genes: ACSL4

109. (reversible) (arm) (arm_HMR_0217_REV)
   ATP + CoA + palmitate => pmet_HMR_0217_REV  (cytosol)
   Genes: ACSL4 or ACSL3 or SLC27A2 or ACSL1 or ACSL5

110. (reversible) (No1) (HMR_0217_REVNo1)
   0.0095785 prot_O60488 [extracellular] + pmet_HMR_0217_REV [cytosol] => AMP [cytosol] + palmitoyl-CoA [cytosol] + PPi [cytosol]
   Genes: ACSL4

111. (reversible) (No2) (HMR_0217_REVNo2)
   0.0095785 prot_O95573 [extracellular] + pmet_HMR_0217_REV [cytosol] => AMP [cytosol] + palmitoyl-CoA [cytosol] + PPi [cytosol]
   Genes: ACSL3

112. (reversible) (No3) (HMR_0217_REVNo3)
   0.0095785 prot_O14975 [extracellular] + pmet_HMR_0217_REV [cytosol] => AMP [cytosol] + palmitoyl-CoA [cytosol] + PPi [cytosol]
   Genes: SLC27A2

113. (reversible) (No4) (HMR_0217_REVNo4)
   0.0095785 prot_P33121 [extracellular] + pmet_HMR_0217_REV [cytosol] => AMP [cytosol] + palmitoyl-CoA [cytosol] + PPi [cytosol]
   Genes: ACSL1

114. (reversible) (No5) (HMR_0217_REVNo5)
   0.0095785 prot_Q9ULC5 [extracellular] + pmet_HMR_0217_REV [cytosol] => AMP [cytosol] + palmitoyl-CoA [cytosol] + PPi [cytosol]
   Genes: ACSL5

115. (No2) (HMR_0217No2)
   0.00023148 prot_O95573 [extracellular] + pmet_HMR_0217 [cytosol] => ATP [cytosol] + CoA [cytosol] + palmitate [cytosol]
   Genes: ACSL3

116. (No3) (HMR_0217No3)
   0.00023148 prot_O14975 [extracellular] + pmet_HMR_0217 [cytosol] => ATP [cytosol] + CoA [cytosol] + palmitate [cytosol]
   Genes: SLC27A2

117. (No4) (HMR_0217No4)
   0.00023148 prot_P33121 [extracellular] + pmet_HMR_0217 [cytosol] => ATP [cytosol] + CoA [cytosol] + palmitate [cytosol]
   Genes: ACSL1

118. (No5) (HMR_0217No5)
   0.00023148 prot_Q9ULC5 [extracellular] + pmet_HMR_0217 [cytosol] => ATP [cytosol] + CoA [cytosol] + palmitate [cytosol]
   Genes: ACSL5

119. (arm) (arm_HMR_0226)
   AMP + palmitoleoyl-CoA + PPi => pmet_HMR_0226  (cytosol)
   Genes: ACSL4 or ACSL3 or SLC27A2 or ACSL1 or ACSL5

120. (No1) (HMR_0226No1)
   0.00023148 prot_O60488 [extracellular] + pmet_HMR_0226 [cytosol] => ATP [cytosol] + CoA [cytosol] + palmitolate [cytosol]
   Genes: ACSL4

121. (reversible) (arm) (arm_HMR_0226_REV)
   ATP + CoA + palmitolate => pmet_HMR_0226_REV  (cytosol)
   Genes: ACSL4 or ACSL3 or SLC27A2 or ACSL1 or ACSL5

122. (reversible) (No1) (HMR_0226_REVNo1)
   0.0095785 prot_O60488 [extracellular] + pmet_HMR_0226_REV [cytosol] => AMP [cytosol] + palmitoleoyl-CoA [cytosol] + PPi [cytosol]
   Genes: ACSL4

123. (reversible) (No2) (HMR_0226_REVNo2)
   0.0095785 prot_O95573 [extracellular] + pmet_HMR_0226_REV [cytosol] => AMP [cytosol] + palmitoleoyl-CoA [cytosol] + PPi [cytosol]
   Genes: ACSL3

124. (reversible) (No3) (HMR_0226_REVNo3)
   0.0095785 prot_O14975 [extracellular] + pmet_HMR_0226_REV [cytosol] => AMP [cytosol] + palmitoleoyl-CoA [cytosol] + PPi [cytosol]
   Genes: SLC27A2

125. (reversible) (No4) (HMR_0226_REVNo4)
   0.0095785 prot_P33121 [extracellular] + pmet_HMR_0226_REV [cytosol] => AMP [cytosol] + palmitoleoyl-CoA [cytosol] + PPi [cytosol]
   Genes: ACSL1

126. (reversible) (No5) (HMR_0226_REVNo5)
   0.0095785 prot_Q9ULC5 [extracellular] + pmet_HMR_0226_REV [cytosol] => AMP [cytosol] + palmitoleoyl-CoA [cytosol] + PPi [cytosol]
   Genes: ACSL5

127. (No2) (HMR_0226No2)
   0.00023148 prot_O95573 [extracellular] + pmet_HMR_0226 [cytosol] => ATP [cytosol] + CoA [cytosol] + palmitolate [cytosol]
   Genes: ACSL3

128. (No3) (HMR_0226No3)
   0.00023148 prot_O14975 [extracellular] + pmet_HMR_0226 [cytosol] => ATP [cytosol] + CoA [cytosol] + palmitolate [cytosol]
   Genes: SLC27A2

129. (No4) (HMR_0226No4)
   0.00023148 prot_P33121 [extracellular] + pmet_HMR_0226 [cytosol] => ATP [cytosol] + CoA [cytosol] + palmitolate [cytosol]
   Genes: ACSL1

130. (No5) (HMR_0226No5)
   0.00023148 prot_Q9ULC5 [extracellular] + pmet_HMR_0226 [cytosol] => ATP [cytosol] + CoA [cytosol] + palmitolate [cytosol]
   Genes: ACSL5

131. (arm) (arm_HMR_0233)
   7-hexadecenoyl-CoA + AMP + PPi => pmet_HMR_0233  (cytosol)
   Genes: ACSL4 or ACSL3 or SLC27A2 or ACSL1 or ACSL5

132. (No1) (HMR_0233No1)
   0.00023148 prot_O60488 [extracellular] + pmet_HMR_0233 [cytosol] => 7-palmitoleic acid [cytosol] + ATP [cytosol] + CoA [cytosol]
   Genes: ACSL4

133. (reversible) (arm) (arm_HMR_0233_REV)
   7-palmitoleic acid + ATP + CoA => pmet_HMR_0233_REV  (cytosol)
   Genes: ACSL4 or ACSL3 or SLC27A2 or ACSL1 or ACSL5

134. (reversible) (No1) (HMR_0233_REVNo1)
   0.0095785 prot_O60488 [extracellular] + pmet_HMR_0233_REV [cytosol] => 7-hexadecenoyl-CoA [cytosol] + AMP [cytosol] + PPi [cytosol]
   Genes: ACSL4

135. (reversible) (No2) (HMR_0233_REVNo2)
   0.0095785 prot_O95573 [extracellular] + pmet_HMR_0233_REV [cytosol] => 7-hexadecenoyl-CoA [cytosol] + AMP [cytosol] + PPi [cytosol]
   Genes: ACSL3

136. (reversible) (No3) (HMR_0233_REVNo3)
   0.0095785 prot_O14975 [extracellular] + pmet_HMR_0233_REV [cytosol] => 7-hexadecenoyl-CoA [cytosol] + AMP [cytosol] + PPi [cytosol]
   Genes: SLC27A2

137. (reversible) (No4) (HMR_0233_REVNo4)
   0.0095785 prot_P33121 [extracellular] + pmet_HMR_0233_REV [cytosol] => 7-hexadecenoyl-CoA [cytosol] + AMP [cytosol] + PPi [cytosol]
   Genes: ACSL1

138. (reversible) (No5) (HMR_0233_REVNo5)
   0.0095785 prot_Q9ULC5 [extracellular] + pmet_HMR_0233_REV [cytosol] => 7-hexadecenoyl-CoA [cytosol] + AMP [cytosol] + PPi [cytosol]
   Genes: ACSL5

139. (No2) (HMR_0233No2)
   0.00023148 prot_O95573 [extracellular] + pmet_HMR_0233 [cytosol] => 7-palmitoleic acid [cytosol] + ATP [cytosol] + CoA [cytosol]
   Genes: ACSL3

140. (No3) (HMR_0233No3)
   0.00023148 prot_O14975 [extracellular] + pmet_HMR_0233 [cytosol] => 7-palmitoleic acid [cytosol] + ATP [cytosol] + CoA [cytosol]
   Genes: SLC27A2

141. (No4) (HMR_0233No4)
   0.00023148 prot_P33121 [extracellular] + pmet_HMR_0233 [cytosol] => 7-palmitoleic acid [cytosol] + ATP [cytosol] + CoA [cytosol]
   Genes: ACSL1

142. (No5) (HMR_0233No5)
   0.00023148 prot_Q9ULC5 [extracellular] + pmet_HMR_0233 [cytosol] => 7-palmitoleic acid [cytosol] + ATP [cytosol] + CoA [cytosol]
   Genes: ACSL5

143. (arm) (arm_HMR_0237)
   AMP + heptadecanoyl-CoA + PPi => pmet_HMR_0237  (cytosol)
   Genes: ACSL4 or ACSL3 or SLC27A2 or ACSL1 or ACSL5

144. (No1) (HMR_0237No1)
   0.00023148 prot_O60488 [extracellular] + pmet_HMR_0237 [cytosol] => ATP [cytosol] + CoA [cytosol] + margaric acid [cytosol]
   Genes: ACSL4

145. (reversible) (arm) (arm_HMR_0237_REV)
   ATP + CoA + margaric acid => pmet_HMR_0237_REV  (cytosol)
   Genes: ACSL4 or ACSL3 or SLC27A2 or ACSL1 or ACSL5

146. (reversible) (No1) (HMR_0237_REVNo1)
   0.0095785 prot_O60488 [extracellular] + pmet_HMR_0237_REV [cytosol] => AMP [cytosol] + heptadecanoyl-CoA [cytosol] + PPi [cytosol]
   Genes: ACSL4

147. (reversible) (No2) (HMR_0237_REVNo2)
   0.0095785 prot_O95573 [extracellular] + pmet_HMR_0237_REV [cytosol] => AMP [cytosol] + heptadecanoyl-CoA [cytosol] + PPi [cytosol]
   Genes: ACSL3

148. (reversible) (No3) (HMR_0237_REVNo3)
   0.0095785 prot_O14975 [extracellular] + pmet_HMR_0237_REV [cytosol] => AMP [cytosol] + heptadecanoyl-CoA [cytosol] + PPi [cytosol]
   Genes: SLC27A2

149. (reversible) (No4) (HMR_0237_REVNo4)
   0.0095785 prot_P33121 [extracellular] + pmet_HMR_0237_REV [cytosol] => AMP [cytosol] + heptadecanoyl-CoA [cytosol] + PPi [cytosol]
   Genes: ACSL1

150. (reversible) (No5) (HMR_0237_REVNo5)
   0.0095785 prot_Q9ULC5 [extracellular] + pmet_HMR_0237_REV [cytosol] => AMP [cytosol] + heptadecanoyl-CoA [cytosol] + PPi [cytosol]
   Genes: ACSL5

151. (No2) (HMR_0237No2)
   0.00023148 prot_O95573 [extracellular] + pmet_HMR_0237 [cytosol] => ATP [cytosol] + CoA [cytosol] + margaric acid [cytosol]
   Genes: ACSL3

152. (No3) (HMR_0237No3)
   0.00023148 prot_O14975 [extracellular] + pmet_HMR_0237 [cytosol] => ATP [cytosol] + CoA [cytosol] + margaric acid [cytosol]
   Genes: SLC27A2

153. (No4) (HMR_0237No4)
   0.00023148 prot_P33121 [extracellular] + pmet_HMR_0237 [cytosol] => ATP [cytosol] + CoA [cytosol] + margaric acid [cytosol]
   Genes: ACSL1

154. (No5) (HMR_0237No5)
   0.00023148 prot_Q9ULC5 [extracellular] + pmet_HMR_0237 [cytosol] => ATP [cytosol] + CoA [cytosol] + margaric acid [cytosol]
   Genes: ACSL5

155. (arm) (arm_HMR_0241)
   (10Z)-heptadecenoic acid + ATP + CoA => pmet_HMR_0241  (cytosol)
   Genes: ACSL4 or ACSL3 or SLC27A2 or ACSL1 or ACSL5

156. (No1) (HMR_0241No1)
   0.0095785 prot_O60488 [extracellular] + pmet_HMR_0241 [cytosol] => (10Z)-heptadecenoyl-CoA [cytosol] + AMP [cytosol] + PPi [cytosol]
   Genes: ACSL4

157. (reversible) (arm) (arm_HMR_0241_REV)
   (10Z)-heptadecenoyl-CoA + AMP + PPi => pmet_HMR_0241_REV  (cytosol)
   Genes: ACSL4 or ACSL3 or SLC27A2 or ACSL1 or ACSL5

158. (reversible) (No1) (HMR_0241_REVNo1)
   0.00023148 prot_O60488 [extracellular] + pmet_HMR_0241_REV [cytosol] => (10Z)-heptadecenoic acid [cytosol] + ATP [cytosol] + CoA [cytosol]
   Genes: ACSL4

159. (reversible) (No2) (HMR_0241_REVNo2)
   0.00023148 prot_O95573 [extracellular] + pmet_HMR_0241_REV [cytosol] => (10Z)-heptadecenoic acid [cytosol] + ATP [cytosol] + CoA [cytosol]
   Genes: ACSL3

160. (reversible) (No3) (HMR_0241_REVNo3)
   0.00023148 prot_O14975 [extracellular] + pmet_HMR_0241_REV [cytosol] => (10Z)-heptadecenoic acid [cytosol] + ATP [cytosol] + CoA [cytosol]
   Genes: SLC27A2

161. (reversible) (No4) (HMR_0241_REVNo4)
   0.00023148 prot_P33121 [extracellular] + pmet_HMR_0241_REV [cytosol] => (10Z)-heptadecenoic acid [cytosol] + ATP [cytosol] + CoA [cytosol]
   Genes: ACSL1

162. (reversible) (No5) (HMR_0241_REVNo5)
   0.00023148 prot_Q9ULC5 [extracellular] + pmet_HMR_0241_REV [cytosol] => (10Z)-heptadecenoic acid [cytosol] + ATP [cytosol] + CoA [cytosol]
   Genes: ACSL5

163. (No2) (HMR_0241No2)
   0.0095785 prot_O95573 [extracellular] + pmet_HMR_0241 [cytosol] => (10Z)-heptadecenoyl-CoA [cytosol] + AMP [cytosol] + PPi [cytosol]
   Genes: ACSL3

164. (No3) (HMR_0241No3)
   0.0095785 prot_O14975 [extracellular] + pmet_HMR_0241 [cytosol] => (10Z)-heptadecenoyl-CoA [cytosol] + AMP [cytosol] + PPi [cytosol]
   Genes: SLC27A2

165. (No4) (HMR_0241No4)
   0.0095785 prot_P33121 [extracellular] + pmet_HMR_0241 [cytosol] => (10Z)-heptadecenoyl-CoA [cytosol] + AMP [cytosol] + PPi [cytosol]
   Genes: ACSL1

166. (No5) (HMR_0241No5)
   0.0095785 prot_Q9ULC5 [extracellular] + pmet_HMR_0241 [cytosol] => (10Z)-heptadecenoyl-CoA [cytosol] + AMP [cytosol] + PPi [cytosol]
   Genes: ACSL5

167. (arm) (arm_HMR_0245)
   9-heptadecenoyl-CoA + AMP + PPi => pmet_HMR_0245  (cytosol)
   Genes: ACSL4 or ACSL3 or SLC27A2 or ACSL1 or ACSL5

168. (No1) (HMR_0245No1)
   0.00023148 prot_O60488 [extracellular] + pmet_HMR_0245 [cytosol] => 9-heptadecylenic acid [cytosol] + ATP [cytosol] + CoA [cytosol]
   Genes: ACSL4

169. (reversible) (arm) (arm_HMR_0245_REV)
   9-heptadecylenic acid + ATP + CoA => pmet_HMR_0245_REV  (cytosol)
   Genes: ACSL4 or ACSL3 or SLC27A2 or ACSL1 or ACSL5

170. (reversible) (No1) (HMR_0245_REVNo1)
   0.0095785 prot_O60488 [extracellular] + pmet_HMR_0245_REV [cytosol] => 9-heptadecenoyl-CoA [cytosol] + AMP [cytosol] + PPi [cytosol]
   Genes: ACSL4

171. (reversible) (No2) (HMR_0245_REVNo2)
   0.0095785 prot_O95573 [extracellular] + pmet_HMR_0245_REV [cytosol] => 9-heptadecenoyl-CoA [cytosol] + AMP [cytosol] + PPi [cytosol]
   Genes: ACSL3

172. (reversible) (No3) (HMR_0245_REVNo3)
   0.0095785 prot_O14975 [extracellular] + pmet_HMR_0245_REV [cytosol] => 9-heptadecenoyl-CoA [cytosol] + AMP [cytosol] + PPi [cytosol]
   Genes: SLC27A2

173. (reversible) (No4) (HMR_0245_REVNo4)
   0.0095785 prot_P33121 [extracellular] + pmet_HMR_0245_REV [cytosol] => 9-heptadecenoyl-CoA [cytosol] + AMP [cytosol] + PPi [cytosol]
   Genes: ACSL1

174. (reversible) (No5) (HMR_0245_REVNo5)
   0.0095785 prot_Q9ULC5 [extracellular] + pmet_HMR_0245_REV [cytosol] => 9-heptadecenoyl-CoA [cytosol] + AMP [cytosol] + PPi [cytosol]
   Genes: ACSL5

175. (No2) (HMR_0245No2)
   0.00023148 prot_O95573 [extracellular] + pmet_HMR_0245 [cytosol] => 9-heptadecylenic acid [cytosol] + ATP [cytosol] + CoA [cytosol]
   Genes: ACSL3

176. (No3) (HMR_0245No3)
   0.00023148 prot_O14975 [extracellular] + pmet_HMR_0245 [cytosol] => 9-heptadecylenic acid [cytosol] + ATP [cytosol] + CoA [cytosol]
   Genes: SLC27A2

177. (No4) (HMR_0245No4)
   0.00023148 prot_P33121 [extracellular] + pmet_HMR_0245 [cytosol] => 9-heptadecylenic acid [cytosol] + ATP [cytosol] + CoA [cytosol]
   Genes: ACSL1

178. (No5) (HMR_0245No5)
   0.00023148 prot_Q9ULC5 [extracellular] + pmet_HMR_0245 [cytosol] => 9-heptadecylenic acid [cytosol] + ATP [cytosol] + CoA [cytosol]
   Genes: ACSL5

179. (arm) (arm_HMR_0249)
   AMP + PPi + stearoyl-CoA => pmet_HMR_0249  (cytosol)
   Genes: ACSL4 or ACOT2 or ACSL3 or SLC27A2 or ACSL1 or ACSL5

180. (No1) (HMR_0249No1)
   0.00023148 prot_O60488 [extracellular] + pmet_HMR_0249 [cytosol] => ATP [cytosol] + CoA [cytosol] + stearate [cytosol]
   Genes: ACSL4

181. (reversible) (arm) (arm_HMR_0249_REV)
   ATP + CoA + stearate => pmet_HMR_0249_REV  (cytosol)
   Genes: ACSL4 or ACOT2 or ACSL3 or SLC27A2 or ACSL1 or ACSL5

182. (reversible) (No1) (HMR_0249_REVNo1)
   0.0095785 prot_O60488 [extracellular] + pmet_HMR_0249_REV [cytosol] => AMP [cytosol] + PPi [cytosol] + stearoyl-CoA [cytosol]
   Genes: ACSL4

183. (reversible) (No2) (HMR_0249_REVNo2)
   8.4175e-07 prot_P49753 [extracellular] + pmet_HMR_0249_REV [cytosol] => AMP [cytosol] + PPi [cytosol] + stearoyl-CoA [cytosol]
   Genes: ACOT2

184. (reversible) (No3) (HMR_0249_REVNo3)
   0.0095785 prot_O95573 [extracellular] + pmet_HMR_0249_REV [cytosol] => AMP [cytosol] + PPi [cytosol] + stearoyl-CoA [cytosol]
   Genes: ACSL3